One subsystem of iHsaEC21_clean (MSBIDynamics/HMPV-Host-VBOF), a genome-scale metabolic model of an organism or community that the file does not name: 14 reactions.
The model file names no subsystems; reactions are grouped by the subsystem or pathway that their identifiers have in BiGG, VMH, KEGG or MetaCyc, so a group may be only a fragment of its pathway.

1. R group coenzyme a ligase
   CoA + a carboxylate ⇌ R total Coenzyme A  (CCO-CYTOSOL)

2. R group to palmitate conversion
   R total Coenzyme A ⇌ Palmitoyl-CoA (n-C16:0CoA)  (CCO-CYTOSOL)

3. R group to palmitate conversion
   R total 2 coenzyme A ⇌ Palmitoyl-CoA (n-C16:0CoA)  (CCO-CYTOSOL)

4. R group to palmitate conversion
   R total 3 Coenzyme A ⇌ Palmitoyl-CoA (n-C16:0CoA)  (CCO-CYTOSOL)

5. R group coenzyme a ligase
   CoA + a carboxylate ⇌ R total 2 coenzyme A  (CCO-CYTOSOL)

6. R group coenzyme a ligase
   CoA + a carboxylate ⇌ R total 3 Coenzyme A  (CCO-CYTOSOL)

7. R group artificial flux
   myristoyl-CoA → 0.875 R group 1 Coenzyme A homo sapiens  (CCO-CYTOSOL)

8. R total flux
   R group 1 Coenzyme A homo sapiens → R total Coenzyme A  (CCO-CYTOSOL)

9. R group artificial flux
   docosa-4,7,10,13,16-pentaenoyl coenzyme A [CCO-CYTOSOL] + 3 FADH2 [CCO-MIT-LUM] + 2 H+ [CCO-MIT-LUM] + 2 NADPH [CCO-MIT-LUM] → 1.375 R group 2 Coenzyme A homo sapiens [CCO-CYTOSOL] + 2 NADP+ [CCO-MIT-LUM] + 3 FAD [CCO-MIT-LUM]

10. R group artificial flux
   vaccenyl coenzyme A [CCO-CYTOSOL] + FADH2 [CCO-MIT-LUM] → 1.125 R group 3 Coenzyme A homo sapiens [CCO-CYTOSOL] + FAD [CCO-MIT-LUM]

11. R total flux
   R group 3 Coenzyme A homo sapiens → R total Coenzyme A  (CCO-CYTOSOL)

12. R group to palmitate conversion
   R total Coenzyme A ⇌ Palmitoyl-CoA (n-C16:0CoA)  (CCO-MIT-LUM)

13. R group to palmitate conversion
   R total 2 coenzyme A ⇌ Palmitoyl-CoA (n-C16:0CoA)  (CCO-MIT-LUM)

14. R group to palmitate conversion
   R total 3 Coenzyme A ⇌ Palmitoyl-CoA (n-C16:0CoA)  (CCO-MIT-LUM)

Subsystem: R Group Synthesis